Glycolysis/gluconeogenesis in Enterococcus faecalis T21
Subsystem of AGORA2 Enterococcus faecalis T21, a genome-scale metabolic model of Enterococcus faecalis T21, version 2.01. It holds 30 reactions and 37 genes.

reaction | equation | compartment | EC | gene rule | PMID
6PHBG: 6-phospho-beta-glucosidase | H2O + Salicin 6-phosphate -> 2-(Hydroxymethyl)phenol + D-Glucose 6-phosphate | cytosol | 3.2.1.86 | UMW_RS09350 or UMW_RS04805 or UMW_RS10220 or UMW_RS14525 or UMW_RS10860 or UMW_RS04895 or UMW_RS04800 | -
G6PI: alpha-D-Glucose 6-phosphate ketol-isomerase | D-Glucose 6-phosphate <-> beta-D-glucose 6-phosphate | cytosol | 5.3.1.9 | UMW_RS10250 | -
G6PI3: beta-D-Glucose 6-phosphate ketol-isomerase | beta-D-glucose 6-phosphate <-> D-Fructose 6-phosphate | cytosol | 5.3.1.9 | UMW_RS10250 | -
PFK: Phosphofructokinase | ATP + D-Fructose 6-phosphate -> ADP + D-Fructose 1,6-bisphosphate + H+ | cytosol | 2.7.1.11 | 1158669.3.988_22.peg | -
FBA: Fructose-Bisphosphate Aldolase | D-Fructose 1,6-bisphosphate <-> Dihydroxyacetone phosphate + Glyceraldehyde 3-phosphate | cytosol | 4.1.2.13 | 1158669.3.1108_5.peg | -
TPI: Triose-Phosphate Isomerase | Dihydroxyacetone phosphate <-> Glyceraldehyde 3-phosphate | cytosol | 5.3.1.1 | 1158669.3.1791_45.peg | -
GAPD: Glyceraldehyde-3-Phosphate Dehydrogenase | Glyceraldehyde 3-phosphate + NAD+ + phosphate <-> 3-Phospho-D-glyceroyl phosphate + H+ + NADH | cytosol | 1.2.1.12, 1.2.1.59 | - | -
PGK: Phosphoglycerate Kinase | 3-Phospho-D-glycerate + ATP <-> 3-Phospho-D-glyceroyl phosphate + ADP | cytosol | 2.7.2.3 | 1158669.3.1792_30.peg | -
FBP: Fructose-Bisphosphatase | D-Fructose 1,6-bisphosphate + H2O -> D-Fructose 6-phosphate + phosphate | cytosol | 3.1.3.11 | 1158669.3.1374_9.peg | -
PGI: Glucose-6-Phosphate Isomerase | D-Glucose 6-phosphate <-> D-Fructose 6-phosphate | cytosol | 5.3.1.9 | 1158669.3.1357_27.peg | -
PGMT2: phosphoglucomutase | beta D-Glucose 1-phosphate <-> beta-D-glucose 6-phosphate | cytosol | 5.4.2.2 | UMW_RS17120 or UMW_RS07845 | -
PGMT: Phosphoglucomutase | D-Glucose 1-phosphate <-> D-Glucose 6-phosphate | cytosol | 5.4.2.2, 5.4.2.5, 5.4.2.8 | - | -
6PHBG2: Salicin 6 phosphate glucohydrolase | H2O + Salicin 6-phosphate -> 2-(Hydroxymethyl)phenol + beta-D-glucose 6-phosphate | cytosol | 3.2.1.86 | UMW_RS10220 or UMW_RS04805 or UMW_RS09350 or UMW_RS04800 or UMW_RS10860 or UMW_RS04895 or UMW_RS14525 | -
AB6PGH: Arbutin 6-phosphate glucohydrolase | Arbutin 6-phosphate + H2O -> D-Glucose 6-phosphate + Hydroquinone | cytosol | 3.2.1.86 | UMW_RS09350 or UMW_RS04805 or UMW_RS10220 or UMW_RS14525 or UMW_RS04800 or UMW_RS10860 or UMW_RS04895 | -
AB6PGH2: Arbutin 6-phosphate glucohydrolase | Arbutin 6-phosphate + H2O -> beta-D-glucose 6-phosphate + Hydroquinone | cytosol | 3.2.1.86 | UMW_RS14525 or UMW_RS04800 or UMW_RS10860 or UMW_RS04895 or UMW_RS09350 or UMW_RS04805 or UMW_RS10220 | -
ACS: Acetyl Coenzyme A Synthetase | Acetate + ATP + CoA -> Acetyl-CoA + AMP + Diphosphate | cytosol | 6.2.1.1 | - | -
PDHbr: pyruvate dehydrogenase (dihydrolipoamide) reversible | S-Acetyldihydrolipoamide + CoA <-> Acetyl-CoA + dihydrolipoamide | cytosol | 2.3.1.12 | UMW_RS09945 | -
PDHc: pyruvate dehydrogenase (dihydrolipoamide dehydrogenase) | dihydrolipoamide + NAD+ -> H+ + lipoamide + NADH | cytosol | 1.8.1.4 | UMW_RS11115 or UMW_RS09950 or UMW_RS05615 | -
ALCD2x: alcohol dehydrogenase (ethanol) | Ethanol + NAD+ <-> Acetaldehyde + H+ + NADH | cytosol | 1.1.1.1, 1.1.1.71 | UMW_RS10995 or UMW_RS07575 | -
BGLA1: 6-phospho-beta-glucosidase | 6-Phospho-beta-D-glucosyl-(1,4)-D-glucose + H2O -> D-Glucose 6-phosphate + D-glucose | cytosol | 3.2.1.86 | UMW_RS10860 or UMW_RS04800 or UMW_RS04895 or UMW_RS14525 or UMW_RS04805 or UMW_RS10220 or UMW_RS09350 | -
GALM1r: aldose 1-epimerase (glucose), reversible | beta D-glucose <-> D-glucose | cytosol | 5.1.3.3 | UMW_RS07840 or UMW_RS08525 | -
HEX1: Hexokinase (D-Glucose:ATP) | ATP + D-glucose -> ADP + D-Glucose 6-phosphate + H+ | cytosol | 2.7.1.1, 2.7.1.2 | UMW_RS15415 | -
ENO: Enolase | D-Glycerate 2-phosphate <-> H2O + Phosphoenolpyruvate | cytosol | 4.2.1.11 | 1158669.3.1790_3.peg | -
PYK: Pyruvate Kinase | ADP + H+ + Phosphoenolpyruvate -> ATP + Pyruvate | cytosol | 2.7.1.40 | 1158669.3.989_36.peg | -
LDH_L: L-Lactate Dehydrogenase | L-lactate + NAD+ <-> H+ + NADH + Pyruvate | cytosol | 1.1.1.27 | UMW_RS06360 or UMW_RS04635 | -
PPDK: Pyruvate,phosphate dikinase. | ATP + phosphate + Pyruvate -> AMP + H+ + Phosphoenolpyruvate + Diphosphate | cytosol | 2.7.9.1 | UMW_RS08215 | -
FRUK: fructose-1-phosphate kinase | ATP + D-Fructose 1-phosphate -> ADP + D-Fructose 1,6-bisphosphate + H+ | cytosol | 2.7.1.56 | (UMW_RS05720 or UMW_RS11810 or UMW_RS06625) and (UMW_RS06625 or UMW_RS06780) | -
HEXb: ATPD-glucose 6-phosphotransferase | ATP + beta D-glucose -> ADP + beta-D-glucose 6-phosphate + H+ | cytosol | 2.7.1.1 | UMW_RS15415 | -
PFK_2: Phosphofructokinase | ATP + D-Tagatose 6-phosphate -> ADP + H+ + D-Tagatose 1,6-biphosphate | cytosol | 2.7.1.11 | ((UMW_RS06780 or UMW_RS06625) and (UMW_RS06625 or UMW_RS05720 or UMW_RS11810)) or UMW_RS08315 | -
PGM: Phosphoglycerate Mutase | D-Glycerate 2-phosphate <-> 3-Phospho-D-glycerate | cytosol | 5.4.2.1, 5.4.2.11, 5.4.2.12 | 1158669.3.185_33.peg or 1158669.3.537_33.peg | -